One subsystem of AGORA2 Bacillus cereus BDRD ST196, a genome-scale metabolic model of Bacillus cereus BDRD ST196, version 2.01: 127 reactions and 38 genes (part 1 of 2).

reaction | equation | compartment | EC | gene rule | PMID
2-methylpropionyl-ACPmalonyl-[acyl-carrier-protein] C-acyltransferase (decarboxylating) | 2-methylpropionyl-ACP,isobutyryl-ACP + proton + Malonyl-[acyl-carrier protein] => 4-methyl-3-oxo-pentanoyl-ACP + acyl carrier protein + Carbon dioxide | cytosol | 2.3.1.41 | BCERE0014_RS05190 and BCERE0014_RS05185 | -
4-methyl-3-oxo-pentanoyl-ACPNADP+ oxidoreductase | 4-methyl-3-oxo-pentanoyl-ACP + proton + Nicotinamide adenine dinucleotide phosphate - reduced <=> 4-methyl-3-hydroxy-pentanoyl-ACP + Nicotinamide adenine dinucleotide phosphate | cytosol | 1.1.1.100 | BCERE0014_RS27235 or BCERE0014_RS17920 or BCERE0014_RS00845 or BCERE0014_RS18055 or BCERE0014_RS11820 or BCERE0014_RS16505 or BCERE0014_RS21295 or BCERE0014_RS08785 | -
3-methylbutanoyl-ACPmalonyl-[acyl-carrier-protein] C-acyltransferase (decarboxylating) | 3-methylbutanoyl-ACP,isovaleryl-ACP + proton + Malonyl-[acyl-carrier protein] => 5-methyl-3-oxo-hexanoyl-ACP + acyl carrier protein + Carbon dioxide | cytosol | 2.3.1.41 | BCERE0014_RS05185 and BCERE0014_RS05190 | -
5-methyl-3-oxo-hexanoyl-ACPNADP+ oxidoreductase | 5-methyl-3-oxo-hexanoyl-ACP + proton + Nicotinamide adenine dinucleotide phosphate - reduced <=> 5-methyl-3-hydroxy-hexanoyl-ACP + Nicotinamide adenine dinucleotide phosphate | cytosol | 1.1.1.100 | BCERE0014_RS18055 or BCERE0014_RS00845 or BCERE0014_RS08785 or BCERE0014_RS11820 or BCERE0014_RS16505 or BCERE0014_RS21295 or BCERE0014_RS27235 or BCERE0014_RS17920 | -
5-methyl-3-hydroxy-hexanoyl-ACP hydro-lyase | 5-methyl-3-hydroxy-hexanoyl-ACP => 5-methyl-trans-hex-2-enoyl-ACP + Water | cytosol | 4.2.1.59 | - | -
5-methyl-trans-hex-2-enoyl-ACPNAD+ oxidoreductase (A-specific) | 5-methyl-trans-hex-2-enoyl-ACP + proton + Nicotinamide adenine dinucleotide - reduced => 5-methyl-hexanoyl-ACP + Nicotinamide adenine dinucleotide | cytosol | 1.3.1.9 | BCERE0014_RS05395 | -
5-methyl-hexanoyl-ACPmalonyl-[acyl-carrier-protein] C-acyltransferase (decarboxylating) | 5-methyl-hexanoyl-ACP + proton + Malonyl-[acyl-carrier protein] => 7-methyl-3-oxo-octanoyl-ACP + acyl carrier protein + Carbon dioxide | cytosol | 2.3.1.41 | BCERE0014_RS05190 and BCERE0014_RS05185 | -
7-methyl-3-oxo-octanoyl-ACPNADP+ oxidoreductase | 7-methyl-3-oxo-octanoyl-ACP + proton + Nicotinamide adenine dinucleotide phosphate - reduced <=> 7-methyl-3-hydroxy-octanoyl-ACP + Nicotinamide adenine dinucleotide phosphate | cytosol | 1.1.1.100 | BCERE0014_RS17920 or BCERE0014_RS27235 or BCERE0014_RS08785 or BCERE0014_RS21295 or BCERE0014_RS11820 or BCERE0014_RS16505 or BCERE0014_RS00845 or BCERE0014_RS18055 | -
7-methyl-3-hydroxy-octanoyl-ACP hydro-lyase | 7-methyl-3-hydroxy-octanoyl-ACP => 7-methyl-trans-oct-2-enoyl-ACP + Water | cytosol | 4.2.1.59 | - | -
7-methyl-trans-oct-2-enoyl-ACPNAD+ oxidoreductase (A-specific) | 7-methyl-trans-oct-2-enoyl-ACP + proton + Nicotinamide adenine dinucleotide - reduced => 7-methyl-octanoyl-ACP + Nicotinamide adenine dinucleotide | cytosol | 1.3.1.9 | BCERE0014_RS05395 | -
7-methyl-octanoyl-ACPmalonyl-[acyl-carrier-protein] C-acyltransferase (decarboxylating) | 7-methyl-octanoyl-ACP + proton + Malonyl-[acyl-carrier protein] => 9-methyl-3-oxo-decanoyl-ACP + acyl carrier protein + Carbon dioxide | cytosol | 2.3.1.41 | BCERE0014_RS05185 and BCERE0014_RS05190 | -
9-methyl-3-oxo-decanoyl-ACPNADP+ oxidoreductase | 9-methyl-3-oxo-decanoyl-ACP + proton + Nicotinamide adenine dinucleotide phosphate - reduced <=> 9-methyl-3-hydroxy-decanoyl-ACP + Nicotinamide adenine dinucleotide phosphate | cytosol | 1.1.1.100 | BCERE0014_RS27235 or BCERE0014_RS17920 or BCERE0014_RS18055 or BCERE0014_RS00845 or BCERE0014_RS21295 or BCERE0014_RS11820 or BCERE0014_RS16505 or BCERE0014_RS08785 | -
9-methyl-3-hydroxy-decanoyl-ACP hydro-lyase | 9-methyl-3-hydroxy-decanoyl-ACP => 9-methyl-trans-dec-2-enoyl-ACP + Water | cytosol | 4.2.1.59 | - | -
9-methyl-trans-dec-2-enoyl-ACPNAD+ oxidoreductase (A-specific) | 9-methyl-trans-dec-2-enoyl-ACP + proton + Nicotinamide adenine dinucleotide - reduced => 9-methyl-decanoyl-ACP + Nicotinamide adenine dinucleotide | cytosol | 1.3.1.9 | BCERE0014_RS05395 | -
9-methyl-decanoyl-ACPmalonyl-[acyl-carrier-protein] C-acyltransferase (decarboxylating) | 9-methyl-decanoyl-ACP + proton + Malonyl-[acyl-carrier protein] => 11-methyl-3-oxo-dodecanoyl-ACP + acyl carrier protein + Carbon dioxide | cytosol | 2.3.1.41 | BCERE0014_RS05190 and BCERE0014_RS05185 | -
11-methyl-3-oxo-dodecanoyl-ACPNADP+ oxidoreductase | 11-methyl-3-oxo-dodecanoyl-ACP + proton + Nicotinamide adenine dinucleotide phosphate - reduced <=> 11-methyl-3-hydroxy-dodecanoyl-ACP + Nicotinamide adenine dinucleotide phosphate | cytosol | 1.1.1.100 | BCERE0014_RS08785 or BCERE0014_RS21295 or BCERE0014_RS16505 or BCERE0014_RS11820 or BCERE0014_RS00845 or BCERE0014_RS18055 or BCERE0014_RS17920 or BCERE0014_RS27235 | -
11-methyl-3-hydroxy-dodecanoyl-ACP hydro-lyase | 11-methyl-3-hydroxy-dodecanoyl-ACP => 11-methyl-trans-dodec-2-enoyl-ACP + Water | cytosol | 4.2.1.59 | - | -
11-methyl-trans-dodec-2-enoyl-ACPNAD+ oxidoreductase (A-specific) | 11-methyl-trans-dodec-2-enoyl-ACP + proton + Nicotinamide adenine dinucleotide - reduced => 11-methyl-dodecanoyl-ACP + Nicotinamide adenine dinucleotide | cytosol | 1.3.1.9 | BCERE0014_RS05395 | -
11-methyl-dodecanoyl-ACPmalonyl-[acyl-carrier-protein] C-acyltransferase (decarboxylating) | 11-methyl-dodecanoyl-ACP + proton + Malonyl-[acyl-carrier protein] => 13-methyl-3-oxo-tetra-decanoyl-ACP + acyl carrier protein + Carbon dioxide | cytosol | 2.3.1.41 | BCERE0014_RS05185 and BCERE0014_RS05190 | -
13-methyl-3-oxo-tetra-decanoyl-ACPNADP+ oxidoreductase | 13-methyl-3-oxo-tetra-decanoyl-ACP + proton + Nicotinamide adenine dinucleotide phosphate - reduced <=> 13-methyl-3-hydroxy-tetra-decanoyl-ACP + Nicotinamide adenine dinucleotide phosphate | cytosol | 1.1.1.100 | BCERE0014_RS11820 or BCERE0014_RS16505 or BCERE0014_RS21295 or BCERE0014_RS08785 or BCERE0014_RS18055 or BCERE0014_RS00845 or BCERE0014_RS17920 or BCERE0014_RS27235 | -
13-methyl-3-hydroxy-tetra-decanoyl-ACP hydro-lyase | 13-methyl-3-hydroxy-tetra-decanoyl-ACP => 13-methyl-trans-tetra-dec-2-enoyl-ACP + Water | cytosol | 4.2.1.59 | - | -
13-methyl-trans-tetra-dec-2-enoyl-ACPNAD+ oxidoreductase (A-specific) | 13-methyl-trans-tetra-dec-2-enoyl-ACP + proton + Nicotinamide adenine dinucleotide - reduced => 13-methyl-tetra-decanoyl-ACP + Nicotinamide adenine dinucleotide | cytosol | 1.3.1.9 | BCERE0014_RS05395 | -
13-methyl-tetra-decanoyl-ACPmalonyl-[acyl-carrier-protein] C-acyltransferase (decarboxylating) | 13-methyl-tetra-decanoyl-ACP + proton + Malonyl-[acyl-carrier protein] => 15-methyl-3-oxo-hexa-decanoyl-ACP + acyl carrier protein + Carbon dioxide | cytosol | 2.3.1.41 | BCERE0014_RS05185 and BCERE0014_RS05190 | -
15-methyl-3-oxo-hexa-decanoyl-ACPNADP+ oxidoreductase | 15-methyl-3-oxo-hexa-decanoyl-ACP + proton + Nicotinamide adenine dinucleotide phosphate - reduced <=> 15-methyl-3-hydroxy-hexa-decanoyl-ACP + Nicotinamide adenine dinucleotide phosphate | cytosol | 1.1.1.100 | BCERE0014_RS17920 or BCERE0014_RS27235 or BCERE0014_RS21295 or BCERE0014_RS16505 or BCERE0014_RS11820 or BCERE0014_RS08785 or BCERE0014_RS18055 or BCERE0014_RS00845 | -
15-methyl-3-hydroxy-hexa-decanoyl-ACP hydro-lyase | 15-methyl-3-hydroxy-hexa-decanoyl-ACP => 15-methyl-trans-hexa-dec-2-enoyl-ACP + Water | cytosol | 4.2.1.59 | - | -
15-methyl-trans-hexa-dec-2-enoyl-ACPNAD+ oxidoreductase (A-specific) | 15-methyl-trans-hexa-dec-2-enoyl-ACP + proton + Nicotinamide adenine dinucleotide - reduced => 15-methyl-hexa-decanoyl-ACP + Nicotinamide adenine dinucleotide | cytosol | 1.3.1.9 | BCERE0014_RS05395 | -
4-methyl-3-oxo-hexanoyl-ACPmalonyl-[acyl-carrier-protein] C-acyltransferase (decarboxylating) | 2-methylbutanoyl-ACP,2-methylbutyryl-ACP + proton + Malonyl-[acyl-carrier protein] => 4-methyl-3-oxo-hexanoyl-ACP + acyl carrier protein + Carbon dioxide | cytosol | 2.3.1.41 | BCERE0014_RS05190 and BCERE0014_RS05185 | -
4-methyl-3-oxo-hexanoyl-ACPNADP+ oxidoreductase | 4-methyl-3-oxo-hexanoyl-ACP + proton + Nicotinamide adenine dinucleotide phosphate - reduced <=> 4-methyl-3-hydroxy-hexanoyl-ACP + Nicotinamide adenine dinucleotide phosphate | cytosol | 1.1.1.100 | BCERE0014_RS18055 or BCERE0014_RS00845 or BCERE0014_RS08785 or BCERE0014_RS16505 or BCERE0014_RS11820 or BCERE0014_RS21295 or BCERE0014_RS27235 or BCERE0014_RS17920 | -
4-methyl-3-hydroxy-hexanoyl-ACP hydro-lyase | 4-methyl-3-hydroxy-hexanoyl-ACP => 4-methyl-trans-hex-2-enoyl-ACP + Water | cytosol | 4.2.1.59 | - | -
4-methyl-trans-hex-2-enoyl-ACPNAD+ oxidoreductase (A-specific) | 4-methyl-trans-hex-2-enoyl-ACP + proton + Nicotinamide adenine dinucleotide - reduced => 4-methyl-hexanoyl-ACP + Nicotinamide adenine dinucleotide | cytosol | 1.3.1.9 | BCERE0014_RS05395 | -
4-methyl-hexanoyl-ACPmalonyl-[acyl-carrier-protein] C-acyltransferase (decarboxylating) | 4-methyl-hexanoyl-ACP + proton + Malonyl-[acyl-carrier protein] => 6-methyl-3-oxo-octanoyl-ACP + acyl carrier protein + Carbon dioxide | cytosol | 2.3.1.41 | BCERE0014_RS05185 and BCERE0014_RS05190 | -
6-methyl-3-oxo-octanoyl-ACPNADP+ oxidoreductase | 6-methyl-3-oxo-octanoyl-ACP + proton + Nicotinamide adenine dinucleotide phosphate - reduced <=> 6-methyl-3-hydroxy-octanoyl-ACP + Nicotinamide adenine dinucleotide phosphate | cytosol | 1.1.1.100 | BCERE0014_RS17920 or BCERE0014_RS27235 or BCERE0014_RS08785 or BCERE0014_RS16505 or BCERE0014_RS11820 or BCERE0014_RS21295 or BCERE0014_RS00845 or BCERE0014_RS18055 | -
6-methyl-3-hydroxy-octanoyl-ACP hydro-lyase | 6-methyl-3-hydroxy-octanoyl-ACP => 6-methyl-trans-oct-2-enoyl-ACP + Water | cytosol | 4.2.1.59 | - | -
6-methyl-trans-oct-2-enoyl-ACPNAD+ oxidoreductase (A-specific) | 6-methyl-trans-oct-2-enoyl-ACP + proton + Nicotinamide adenine dinucleotide - reduced => 6-methyl-octanoyl-ACP + Nicotinamide adenine dinucleotide | cytosol | 1.3.1.9 | BCERE0014_RS05395 | -
6-methyl-octanoyl-ACPmalonyl-[acyl-carrier-protein] C-acyltransferase (decarboxylating) | 6-methyl-octanoyl-ACP + proton + Malonyl-[acyl-carrier protein] => 8-methyl-3-oxo-decanoyl-ACP + acyl carrier protein + Carbon dioxide | cytosol | 2.3.1.41 | BCERE0014_RS05190 and BCERE0014_RS05185 | -
8-methyl-3-oxo-decanoyl-ACPNADP+ oxidoreductase | 8-methyl-3-oxo-decanoyl-ACP + proton + Nicotinamide adenine dinucleotide phosphate - reduced <=> 8-methyl-3-hydroxy-decanoyl-ACP + Nicotinamide adenine dinucleotide phosphate | cytosol | 1.1.1.100 | BCERE0014_RS17920 or BCERE0014_RS27235 or BCERE0014_RS08785 or BCERE0014_RS21295 or BCERE0014_RS11820 or BCERE0014_RS16505 or BCERE0014_RS18055 or BCERE0014_RS00845 | -
8-methyl-3-hydroxy-decanoyl-ACP hydro-lyase | 8-methyl-3-hydroxy-decanoyl-ACP => 8-methyl-trans-dec-2-enoyl-ACP + Water | cytosol | 4.2.1.59 | - | -
8-methyl-trans-dec-2-enoyl-ACPNAD+ oxidoreductase (A-specific) | 8-methyl-trans-dec-2-enoyl-ACP + proton + Nicotinamide adenine dinucleotide - reduced => 8-methyl-decanoyl-ACP + Nicotinamide adenine dinucleotide | cytosol | 1.3.1.9 | BCERE0014_RS05395 | -
8-methyl-decanoyl-ACPmalonyl-[acyl-carrier-protein] C-acyltransferase (decarboxylating) | 8-methyl-decanoyl-ACP + proton + Malonyl-[acyl-carrier protein] => 10-methyl-3-oxo-dodecanoyl-ACP + acyl carrier protein + Carbon dioxide | cytosol | 2.3.1.41 | BCERE0014_RS05185 and BCERE0014_RS05190 | -
10-methyl-3-oxo-dodecanoyl-ACPNADP+ oxidoreductase | 10-methyl-3-oxo-dodecanoyl-ACP + proton + Nicotinamide adenine dinucleotide phosphate - reduced <=> 10-methyl-3-hydroxy-dodecanoyl-ACP + Nicotinamide adenine dinucleotide phosphate | cytosol | 1.1.1.100 | BCERE0014_RS27235 or BCERE0014_RS17920 or BCERE0014_RS18055 or BCERE0014_RS00845 or BCERE0014_RS16505 or BCERE0014_RS11820 or BCERE0014_RS21295 or BCERE0014_RS08785 | -
10-methyl-3-hydroxy-dodecanoyl-ACP hydro-lyase | 10-methyl-3-hydroxy-dodecanoyl-ACP => 10-methyl-trans-dodec-2-enoyl-ACP + Water | cytosol | 4.2.1.59 | - | -
10-methyl-trans-dodec-2-enoyl-ACPNAD+ oxidoreductase (A-specific) | 10-methyl-trans-dodec-2-enoyl-ACP + proton + Nicotinamide adenine dinucleotide - reduced => 10-methyl-dodecanoyl-ACP + Nicotinamide adenine dinucleotide | cytosol | 1.3.1.9 | BCERE0014_RS05395 | -
10-methyl-dodecanoyl-ACPmalonyl-[acyl-carrier-protein] C-acyltransferase (decarboxylating) | 10-methyl-dodecanoyl-ACP + proton + Malonyl-[acyl-carrier protein] => 12-methyl-3-oxo-tetra-decanoyl-ACP + acyl carrier protein + Carbon dioxide | cytosol | 2.3.1.41 | BCERE0014_RS05185 and BCERE0014_RS05190 | -
12-methyl-3-oxo-tetra-decanoyl-ACPNADP+ oxidoreductase | 12-methyl-3-oxo-tetra-decanoyl-ACP + proton + Nicotinamide adenine dinucleotide phosphate - reduced <=> 12-methyl-3-hydroxy-tetra-decanoyl-ACP + Nicotinamide adenine dinucleotide phosphate | cytosol | 1.1.1.100 | BCERE0014_RS18055 or BCERE0014_RS00845 or BCERE0014_RS21295 or BCERE0014_RS11820 or BCERE0014_RS16505 or BCERE0014_RS08785 or BCERE0014_RS27235 or BCERE0014_RS17920 | -
12-methyl-3-hydroxy-tetra-decanoyl-ACP hydro-lyase | 12-methyl-3-hydroxy-tetra-decanoyl-ACP => 12-methyl-trans-tetra-dec-2-enoyl-ACP + Water | cytosol | 4.2.1.59 | - | -
12-methyl-trans-tetra-dec-2-enoyl-ACPNAD+ oxidoreductase (A-specific) | 12-methyl-trans-tetra-dec-2-enoyl-ACP + proton + Nicotinamide adenine dinucleotide - reduced => 12-methyl-tetra-decanoyl-ACP + Nicotinamide adenine dinucleotide | cytosol | 1.3.1.9 | BCERE0014_RS05395 | -
12-methyl-tetra-decanoyl-ACPmalonyl-[acyl-carrier-protein] C-acyltransferase (decarboxylating) | 12-methyl-tetra-decanoyl-ACP + proton + Malonyl-[acyl-carrier protein] => 14-methyl-3-oxo-hexa-decanoyl-ACP + acyl carrier protein + Carbon dioxide | cytosol | 2.3.1.41 | BCERE0014_RS05185 and BCERE0014_RS05190 | -
14-methyl-3-oxo-hexa-decanoyl-ACPNADP+ oxidoreductase | 14-methyl-3-oxo-hexa-decanoyl-ACP + proton + Nicotinamide adenine dinucleotide phosphate - reduced <=> 14-methyl-3-hydroxy-hexa-decanoyl-ACP + Nicotinamide adenine dinucleotide phosphate | cytosol | 1.1.1.100 | BCERE0014_RS11820 or BCERE0014_RS16505 or BCERE0014_RS21295 or BCERE0014_RS08785 or BCERE0014_RS18055 or BCERE0014_RS00845 or BCERE0014_RS17920 or BCERE0014_RS27235 | -
14-methyl-3-hydroxy-hexa-decanoyl-ACP hydro-lyase | 14-methyl-3-hydroxy-hexa-decanoyl-ACP => 14-methyl-trans-hexa-dec-2-enoyl-ACP + Water | cytosol | 4.2.1.59 | - | -
14-methyl-trans-hexa-dec-2-enoyl-ACPNAD+ oxidoreductase (A-specific) | 14-methyl-trans-hexa-dec-2-enoyl-ACP + proton + Nicotinamide adenine dinucleotide - reduced => 14-methyl-hexa-decanoyl-ACP + Nicotinamide adenine dinucleotide | cytosol | 1.3.1.9 | BCERE0014_RS05395 | -
10-methyl-trans-undec-2-enoyl-ACPNAD+ oxidoreductase (A-specific) | 10-methyl-trans-undec-2-enoyl-ACP + proton + Nicotinamide adenine dinucleotide - reduced => 10-methyl-undecanoyl-ACP + Nicotinamide adenine dinucleotide | cytosol | 1.3.1.9 | BCERE0014_RS05395 | -
10-methyl-undecanoyl-ACPmalonyl-[acyl-carrier-protein] C-acyltransferase (decarboxylating) | 10-methyl-undecanoyl-ACP + proton + Malonyl-[acyl-carrier protein] => 12-methyl-3-oxo-tridecanoyl-ACP + acyl carrier protein + Carbon dioxide | cytosol | 2.3.1.41 | BCERE0014_RS05190 and BCERE0014_RS05185 | -
12-methyl-3-oxo-tridecanoyl-ACPNADP+ oxidoreductase | 12-methyl-3-oxo-tridecanoyl-ACP + proton + Nicotinamide adenine dinucleotide phosphate - reduced <=> 12-methyl-3-hydroxy-tridecanoyl-ACP + Nicotinamide adenine dinucleotide phosphate | cytosol | 1.1.1.100 | BCERE0014_RS08785 or BCERE0014_RS16505 or BCERE0014_RS11820 or BCERE0014_RS21295 or BCERE0014_RS00845 or BCERE0014_RS18055 or BCERE0014_RS17920 or BCERE0014_RS27235 | -
12-methyl-trans-tridec-2-enoyl-ACPNAD+ oxidoreductase (A-specific) | 12-methyl-trans-tridec-2-enoyl-ACP + proton + Nicotinamide adenine dinucleotide - reduced => 12-methyl-tridecanoyl-ACP + Nicotinamide adenine dinucleotide | cytosol | 1.3.1.9 | BCERE0014_RS05395 | -
12-methyl-tridecanoyl-ACPmalonyl-[acyl-carrier-protein] C-acyltransferase (decarboxylating) | 12-methyl-tridecanoyl-ACP + proton + Malonyl-[acyl-carrier protein] => 14-methyl-3-oxo-pentadecanoyl-ACP + acyl carrier protein + Carbon dioxide | cytosol | 2.3.1.41 | BCERE0014_RS05185 and BCERE0014_RS05190 | -
14-methyl-3-oxo-pentadecanoyl-ACPNADP+ oxidoreductase | 14-methyl-3-oxo-pentadecanoyl-ACP + proton + Nicotinamide adenine dinucleotide phosphate - reduced <=> 14-methyl-3-hydroxy-pentadecanoyl-ACP + Nicotinamide adenine dinucleotide phosphate | cytosol | 1.1.1.100 | BCERE0014_RS00845 or BCERE0014_RS18055 or BCERE0014_RS11820 or BCERE0014_RS16505 or BCERE0014_RS21295 or BCERE0014_RS08785 or BCERE0014_RS27235 or BCERE0014_RS17920 | -
14-methyl-trans-pentadec-2-enoyl-ACPNAD+ oxidoreductase (A-specific) | 14-methyl-trans-pentadec-2-enoyl-ACP + proton + Nicotinamide adenine dinucleotide - reduced => 14-methyl-pentadecanoyl-ACP + Nicotinamide adenine dinucleotide | cytosol | 1.3.1.9 | BCERE0014_RS05395 | -
4-methyl-trans-pent-2-enoyl-ACPNAD+ oxidoreductase (A-specific) | 4-methyl-trans-pent-2-enoyl-ACP + proton + Nicotinamide adenine dinucleotide - reduced => 4-methyl-pentanoyl-ACP + Nicotinamide adenine dinucleotide | cytosol | 1.3.1.9 | BCERE0014_RS05395 | -
4-methyl-pentanoyl-ACPmalonyl-[acyl-carrier-protein] C-acyltransferase (decarboxylating) | 4-methyl-pentanoyl-ACP + proton + Malonyl-[acyl-carrier protein] => 6-methyl-3-oxo-heptanoyl-ACP + acyl carrier protein + Carbon dioxide | cytosol | 2.3.1.41 | BCERE0014_RS05185 and BCERE0014_RS05190 | -
6-methyl-3-oxo-heptanoyl-ACPNADP+ oxidoreductase | 6-methyl-3-oxo-heptanoyl-ACP + proton + Nicotinamide adenine dinucleotide phosphate - reduced <=> 6-methyl-3-hydroxy-heptanoyl-ACP + Nicotinamide adenine dinucleotide phosphate | cytosol | 1.1.1.100 | BCERE0014_RS17920 or BCERE0014_RS27235 or BCERE0014_RS08785 or BCERE0014_RS21295 or BCERE0014_RS11820 or BCERE0014_RS16505 or BCERE0014_RS18055 or BCERE0014_RS00845 | -
6-methyl-trans-hept-2-enoyl-ACPNAD+ oxidoreductase (A-specific) | 6-methyl-trans-hept-2-enoyl-ACP + proton + Nicotinamide adenine dinucleotide - reduced => 6-methyl-heptanoyl-ACP + Nicotinamide adenine dinucleotide | cytosol | 1.3.1.9 | BCERE0014_RS05395 | -
6-methyl-heptanoyl-ACPmalonyl-[acyl-carrier-protein] C-acyltransferase (decarboxylating) | 6-methyl-heptanoyl-ACP + proton + Malonyl-[acyl-carrier protein] => 8-methyl-3-oxo-nonanoyl-ACP + acyl carrier protein + Carbon dioxide | cytosol | 2.3.1.41 | BCERE0014_RS05185 and BCERE0014_RS05190 | -
8-methyl-3-oxo-nonanoyl-ACPNADP+ oxidoreductase | 8-methyl-3-oxo-nonanoyl-ACP + proton + Nicotinamide adenine dinucleotide phosphate - reduced <=> 8-methyl-3-hydroxy-nonanoyl-ACP + Nicotinamide adenine dinucleotide phosphate | cytosol | 1.1.1.100 | BCERE0014_RS16505 or BCERE0014_RS11820 or BCERE0014_RS21295 or BCERE0014_RS08785 or BCERE0014_RS18055 or BCERE0014_RS00845 or BCERE0014_RS17920 or BCERE0014_RS27235 | -
8-methyl-trans-non-2-enoyl-ACPNAD+ oxidoreductase (A-specific) | 8-methyl-trans-non-2-enoyl-ACP + proton + Nicotinamide adenine dinucleotide - reduced => 8-methyl-nonanoyl-ACP + Nicotinamide adenine dinucleotide | cytosol | 1.3.1.9 | BCERE0014_RS05395 | -
8-methyl-nonanoyl-ACPmalonyl-[acyl-carrier-protein] C-acyltransferase (decarboxylating) | 8-methyl-nonanoyl-ACP + proton + Malonyl-[acyl-carrier protein] => 10-methyl-3-oxo-undecanoyl-ACP + acyl carrier protein + Carbon dioxide | cytosol | 2.3.1.41 | BCERE0014_RS05185 and BCERE0014_RS05190 | -
10-methyl-3-oxo-undecanoyl-ACPNADP+ oxidoreductase | 10-methyl-3-oxo-undecanoyl-ACP + proton + Nicotinamide adenine dinucleotide phosphate - reduced <=> 10-methyl-3-hydroxy-undecanoyl-ACP + Nicotinamide adenine dinucleotide phosphate | cytosol | 1.1.1.100 | BCERE0014_RS27235 or BCERE0014_RS17920 or BCERE0014_RS00845 or BCERE0014_RS18055 or BCERE0014_RS08785 or BCERE0014_RS21295 or BCERE0014_RS16505 or BCERE0014_RS11820 | -

Subsystem: Fatty acid synthesis